# Cardiolipin synthase (CMP-forming) (CRD1, UniProt Q07560) (part 44 of 75)

Organism: Saccharomyces cerevisiae S288C

## Reactions catalysed
PG(15:1(9Z)/15:1(11Z)) + CDP-DG(20:1(13Z)/22:0) => Cytidine monophosphate + Hydrogen Ion + CL(15:1(9Z)/15:1(11Z)/20:1(13Z)/22:0)
PG(15:1(9Z)/15:1(11Z)) + CDP-DG(16:0/16:0) => Cytidine monophosphate + Hydrogen Ion + CL(15:1(9Z)/15:1(11Z)/20:1(13Z)/22:1(11Z))
PG(15:1(9Z)/15:1(11Z)) + CDP-DG(20:1(13Z)/22:1(9Z)) => Cytidine monophosphate + Hydrogen Ion + CL(15:1(9Z)/15:1(11Z)/20:1(13Z)/22:1(9Z))
PG(15:1(9Z)/15:1(9Z)) + CDP-DG(15:1(11Z)/15:1(11Z)) => Cytidine monophosphate + Hydrogen Ion + CL(15:1(9Z)/15:1(9Z)/15:1(11Z)/15:1(11Z))
PG(15:1(9Z)/15:1(9Z)) + CDP-DG(15:1(11Z)/15:1(9Z)) => Cytidine monophosphate + Hydrogen Ion + CL(15:1(9Z)/15:1(9Z)/15:1(11Z)/15:1(9Z))
PG(15:1(9Z)/15:1(9Z)) + CDP-DG(15:1(11Z)/23:1(11Z)) => Cytidine monophosphate + Hydrogen Ion + CL(15:1(9Z)/15:1(9Z)/15:1(11Z)/23:1(11Z))
PG(15:1(9Z)/15:1(9Z)) + CDP-DG(15:1(11Z)/23:1(9Z)) => Cytidine monophosphate + Hydrogen Ion + CL(15:1(9Z)/15:1(9Z)/15:1(11Z)/23:1(9Z))
PG(15:1(9Z)/15:1(9Z)) + CDP-DG(15:1(11Z)/25:0) => Cytidine monophosphate + Hydrogen Ion + CL(15:1(9Z)/15:1(9Z)/15:1(11Z)/25:0)
PG(15:1(9Z)/15:1(9Z)) + CDP-DG(15:1(11Z)/25:1(11Z)) => Cytidine monophosphate + Hydrogen Ion + CL(15:1(9Z)/15:1(9Z)/15:1(11Z)/25:1(11Z))
PG(15:1(9Z)/15:1(9Z)) + CDP-DG(15:1(11Z)/25:1(9Z)) => Cytidine monophosphate + Hydrogen Ion + CL(15:1(9Z)/15:1(9Z)/15:1(11Z)/25:1(9Z))
PG(15:1(9Z)/15:1(9Z)) + CDP-DG(15:1(11Z)/27:0) => Cytidine monophosphate + Hydrogen Ion + CL(15:1(9Z)/15:1(9Z)/15:1(11Z)/27:0)
PG(15:1(9Z)/15:1(9Z)) + CDP-DG(15:1(11Z)/27:1(11Z)) => Cytidine monophosphate + Hydrogen Ion + CL(15:1(9Z)/15:1(9Z)/15:1(11Z)/27:1(11Z))
PG(15:1(9Z)/15:1(9Z)) + CDP-DG(15:1(11Z)/27:1(9Z)) => Cytidine monophosphate + Hydrogen Ion + CL(15:1(9Z)/15:1(9Z)/15:1(11Z)/27:1(9Z))
PG(15:1(9Z)/15:1(9Z)) + CDP-DG(15:1(9Z)/15:1(11Z)) => Cytidine monophosphate + Hydrogen Ion + CL(15:1(9Z)/15:1(9Z)/15:1(9Z)/15:1(11Z))
PG(15:1(9Z)/15:1(9Z)) + CDP-DG(15:1(9Z)/15:1(9Z)) => Cytidine monophosphate + Hydrogen Ion + CL(15:1(9Z)/15:1(9Z)/15:1(9Z)/15:1(9Z))
PG(15:1(9Z)/15:1(9Z)) + CDP-DG(15:1(9Z)/23:1(11Z)) => Cytidine monophosphate + Hydrogen Ion + CL(15:1(9Z)/15:1(9Z)/15:1(9Z)/23:1(11Z))
PG(15:1(9Z)/15:1(9Z)) + CDP-DG(15:1(9Z)/23:1(9Z)) => Cytidine monophosphate + Hydrogen Ion + CL(15:1(9Z)/15:1(9Z)/15:1(9Z)/23:1(9Z))
PG(15:1(9Z)/15:1(9Z)) + CDP-DG(15:1(9Z)/25:0) => Cytidine monophosphate + Hydrogen Ion + CL(15:1(9Z)/15:1(9Z)/15:1(9Z)/25:0)
PG(15:1(9Z)/15:1(9Z)) + CDP-DG(15:1(9Z)/25:1(11Z)) => Cytidine monophosphate + Hydrogen Ion + CL(15:1(9Z)/15:1(9Z)/15:1(9Z)/25:1(11Z))
PG(15:1(9Z)/15:1(9Z)) + CDP-DG(15:1(9Z)/25:1(9Z)) => Cytidine monophosphate + Hydrogen Ion + CL(15:1(9Z)/15:1(9Z)/15:1(9Z)/25:1(9Z))
PG(15:1(9Z)/15:1(9Z)) + CDP-DG(15:1(9Z)/27:0) => Cytidine monophosphate + Hydrogen Ion + CL(15:1(9Z)/15:1(9Z)/15:1(9Z)/27:0)
PG(15:1(9Z)/15:1(9Z)) + CDP-DG(15:1(9Z)/27:1(11Z)) => Cytidine monophosphate + Hydrogen Ion + CL(15:1(9Z)/15:1(9Z)/15:1(9Z)/27:1(11Z))
PG(15:1(9Z)/15:1(9Z)) + CDP-DG(15:1(9Z)/27:1(9Z)) => Cytidine monophosphate + Hydrogen Ion + CL(15:1(9Z)/15:1(9Z)/15:1(9Z)/27:1(9Z))
PG(15:1(9Z)/15:1(9Z)) + CDP-DG(16:0/16:1(11Z)) => Cytidine monophosphate + Hydrogen Ion + CL(15:1(9Z)/15:1(9Z)/16:0/16:1(11Z))
PG(15:1(9Z)/15:1(9Z)) + CDP-DG(16:0/16:1(9Z)) => Cytidine monophosphate + Hydrogen Ion + CL(15:1(9Z)/15:1(9Z)/16:0/16:1(9Z))
PG(15:1(9Z)/15:1(9Z)) + CDP-DG(16:0/18:0) => Cytidine monophosphate + Hydrogen Ion + CL(15:1(9Z)/15:1(9Z)/16:0/18:0)
PG(15:1(9Z)/15:1(9Z)) + CDP-DG(16:0/18:1(11Z)) => Cytidine monophosphate + Hydrogen Ion + CL(15:1(9Z)/15:1(9Z)/16:0/18:1(11Z))
PG(15:1(9Z)/15:1(9Z)) + CDP-DG(16:0/18:1(9Z)) => Cytidine monophosphate + Hydrogen Ion + CL(15:1(9Z)/15:1(9Z)/16:0/18:1(9Z))
PG(15:1(9Z)/15:1(9Z)) + CDP-DG(16:0/20:0) => Cytidine monophosphate + Hydrogen Ion + CL(15:1(9Z)/15:1(9Z)/16:0/20:0)
PG(15:1(9Z)/15:1(9Z)) + CDP-DG(16:0/20:1(11Z)) => Cytidine monophosphate + Hydrogen Ion + CL(15:1(9Z)/15:1(9Z)/16:0/20:1(11Z))
PG(15:1(9Z)/15:1(9Z)) + CDP-DG(16:0/20:1(13Z)) => Cytidine monophosphate + Hydrogen Ion + CL(15:1(9Z)/15:1(9Z)/16:0/20:1(13Z))
PG(15:1(9Z)/15:1(9Z)) + CDP-DG(16:0/22:0) => Cytidine monophosphate + Hydrogen Ion + CL(15:1(9Z)/15:1(9Z)/16:0/22:0)
PG(15:1(9Z)/15:1(9Z)) + CDP-DG(16:0/16:0) => Cytidine monophosphate + Hydrogen Ion + CL(15:1(9Z)/15:1(9Z)/16:0/22:1(11Z))
PG(15:1(9Z)/15:1(9Z)) + CDP-DG(16:0/22:1(9Z)) => Cytidine monophosphate + Hydrogen Ion + CL(15:1(9Z)/15:1(9Z)/16:0/22:1(9Z))
PG(15:1(9Z)/15:1(9Z)) + CDP-DG(16:0/24:0) => Cytidine monophosphate + Hydrogen Ion + CL(15:1(9Z)/15:1(9Z)/16:0/24:0)
PG(15:1(9Z)/15:1(9Z)) + CDP-DG(16:0/24:1(11Z)) => Cytidine monophosphate + Hydrogen Ion + CL(15:1(9Z)/15:1(9Z)/16:0/24:1(11Z))
PG(15:1(9Z)/15:1(9Z)) + CDP-DG(16:0/24:1(9Z)) => Cytidine monophosphate + Hydrogen Ion + CL(15:1(9Z)/15:1(9Z)/16:0/24:1(9Z))
PG(15:1(9Z)/15:1(9Z)) + CDP-DG(16:0/26:0) => Cytidine monophosphate + Hydrogen Ion + CL(15:1(9Z)/15:1(9Z)/16:0/26:0)
PG(15:1(9Z)/15:1(9Z)) + CDP-DG(16:0/26:1(11Z)) => Cytidine monophosphate + Hydrogen Ion + CL(15:1(9Z)/15:1(9Z)/16:0/26:1(11Z))
PG(15:1(9Z)/15:1(9Z)) + CDP-DG(16:0/26:1(9Z)) => Cytidine monophosphate + Hydrogen Ion + CL(15:1(9Z)/15:1(9Z)/16:0/26:1(9Z))
PG(15:1(9Z)/15:1(9Z)) + CDP-DG(16:1(11Z)/18:0) => Cytidine monophosphate + Hydrogen Ion + CL(15:1(9Z)/15:1(9Z)/16:1(11Z)/18:0)
PG(15:1(9Z)/15:1(9Z)) + CDP-DG(16:1(11Z)/18:1(11Z)) => Cytidine monophosphate + Hydrogen Ion + CL(15:1(9Z)/15:1(9Z)/16:1(11Z)/18:1(11Z))
PG(15:1(9Z)/15:1(9Z)) + CDP-DG(16:1(11Z)/18:1(9Z)) => Cytidine monophosphate + Hydrogen Ion + CL(15:1(9Z)/15:1(9Z)/16:1(11Z)/18:1(9Z))
PG(15:1(9Z)/15:1(9Z)) + CDP-DG(16:1(11Z)/20:0) => Cytidine monophosphate + Hydrogen Ion + CL(15:1(9Z)/15:1(9Z)/16:1(11Z)/20:0)
PG(15:1(9Z)/15:1(9Z)) + CDP-DG(16:1(11Z)/20:1(11Z)) => Cytidine monophosphate + Hydrogen Ion + CL(15:1(9Z)/15:1(9Z)/16:1(11Z)/20:1(11Z))
PG(15:1(9Z)/15:1(9Z)) + CDP-DG(16:1(11Z)/20:1(13Z)) => Cytidine monophosphate + Hydrogen Ion + CL(15:1(9Z)/15:1(9Z)/16:1(11Z)/20:1(13Z))
PG(15:1(9Z)/15:1(9Z)) + CDP-DG(16:1(11Z)/22:0) => Cytidine monophosphate + Hydrogen Ion + CL(15:1(9Z)/15:1(9Z)/16:1(11Z)/22:0)
PG(15:1(9Z)/15:1(9Z)) + CDP-DG(16:0/16:0) => Cytidine monophosphate + Hydrogen Ion + CL(15:1(9Z)/15:1(9Z)/16:1(11Z)/22:1(11Z))
PG(15:1(9Z)/15:1(9Z)) + CDP-DG(16:1(11Z)/22:1(9Z)) => Cytidine monophosphate + Hydrogen Ion + CL(15:1(9Z)/15:1(9Z)/16:1(11Z)/22:1(9Z))
PG(15:1(9Z)/15:1(9Z)) + CDP-DG(16:1(11Z)/24:0) => Cytidine monophosphate + Hydrogen Ion + CL(15:1(9Z)/15:1(9Z)/16:1(11Z)/24:0)
PG(15:1(9Z)/15:1(9Z)) + CDP-DG(16:1(11Z)/24:1(11Z)) => Cytidine monophosphate + Hydrogen Ion + CL(15:1(9Z)/15:1(9Z)/16:1(11Z)/24:1(11Z))
PG(15:1(9Z)/15:1(9Z)) + CDP-DG(16:1(11Z)/24:1(9Z)) => Cytidine monophosphate + Hydrogen Ion + CL(15:1(9Z)/15:1(9Z)/16:1(11Z)/24:1(9Z))
PG(15:1(9Z)/15:1(9Z)) + CDP-DG(16:1(11Z)/26:0) => Cytidine monophosphate + Hydrogen Ion + CL(15:1(9Z)/15:1(9Z)/16:1(11Z)/26:0)
PG(15:1(9Z)/15:1(9Z)) + CDP-DG(16:1(11Z)/26:1(11Z)) => Cytidine monophosphate + Hydrogen Ion + CL(15:1(9Z)/15:1(9Z)/16:1(11Z)/26:1(11Z))
PG(15:1(9Z)/15:1(9Z)) + CDP-DG(16:1(11Z)/26:1(9Z)) => Cytidine monophosphate + Hydrogen Ion + CL(15:1(9Z)/15:1(9Z)/16:1(11Z)/26:1(9Z))
PG(15:1(9Z)/15:1(9Z)) + CDP-DG(16:1(9Z)/18:0) => Cytidine monophosphate + Hydrogen Ion + CL(15:1(9Z)/15:1(9Z)/16:1(9Z)/18:0)
PG(15:1(9Z)/15:1(9Z)) + CDP-DG(16:1(9Z)/18:1(11Z)) => Cytidine monophosphate + Hydrogen Ion + CL(15:1(9Z)/15:1(9Z)/16:1(9Z)/18:1(11Z))
PG(15:1(9Z)/15:1(9Z)) + CDP-DG(16:1(9Z)/18:1(9Z)) => Cytidine monophosphate + Hydrogen Ion + CL(15:1(9Z)/15:1(9Z)/16:1(9Z)/18:1(9Z))
PG(15:1(9Z)/15:1(9Z)) + CDP-DG(16:1(9Z)/20:0) => Cytidine monophosphate + Hydrogen Ion + CL(15:1(9Z)/15:1(9Z)/16:1(9Z)/20:0)
PG(15:1(9Z)/15:1(9Z)) + CDP-DG(16:1(9Z)/20:1(11Z)) => Cytidine monophosphate + Hydrogen Ion + CL(15:1(9Z)/15:1(9Z)/16:1(9Z)/20:1(11Z))
PG(15:1(9Z)/15:1(9Z)) + CDP-DG(16:1(9Z)/20:1(13Z)) => Cytidine monophosphate + Hydrogen Ion + CL(15:1(9Z)/15:1(9Z)/16:1(9Z)/20:1(13Z))
PG(15:1(9Z)/15:1(9Z)) + CDP-DG(16:1(9Z)/22:0) => Cytidine monophosphate + Hydrogen Ion + CL(15:1(9Z)/15:1(9Z)/16:1(9Z)/22:0)
PG(15:1(9Z)/15:1(9Z)) + CDP-DG(16:0/16:0) => Cytidine monophosphate + Hydrogen Ion + CL(15:1(9Z)/15:1(9Z)/16:1(9Z)/22:1(11Z))
PG(15:1(9Z)/15:1(9Z)) + CDP-DG(16:1(9Z)/22:1(9Z)) => Cytidine monophosphate + Hydrogen Ion + CL(15:1(9Z)/15:1(9Z)/16:1(9Z)/22:1(9Z))
PG(15:1(9Z)/15:1(9Z)) + CDP-DG(16:1(9Z)/24:0) => Cytidine monophosphate + Hydrogen Ion + CL(15:1(9Z)/15:1(9Z)/16:1(9Z)/24:0)
PG(15:1(9Z)/15:1(9Z)) + CDP-DG(16:1(9Z)/24:1(11Z)) => Cytidine monophosphate + Hydrogen Ion + CL(15:1(9Z)/15:1(9Z)/16:1(9Z)/24:1(11Z))
PG(15:1(9Z)/15:1(9Z)) + CDP-DG(16:1(9Z)/24:1(9Z)) => Cytidine monophosphate + Hydrogen Ion + CL(15:1(9Z)/15:1(9Z)/16:1(9Z)/24:1(9Z))
PG(15:1(9Z)/15:1(9Z)) + CDP-DG(16:1(9Z)/26:0) => Cytidine monophosphate + Hydrogen Ion + CL(15:1(9Z)/15:1(9Z)/16:1(9Z)/26:0)
PG(15:1(9Z)/15:1(9Z)) + CDP-DG(16:1(9Z)/26:1(11Z)) => Cytidine monophosphate + Hydrogen Ion + CL(15:1(9Z)/15:1(9Z)/16:1(9Z)/26:1(11Z))
PG(15:1(9Z)/15:1(9Z)) + CDP-DG(16:1(9Z)/26:1(9Z)) => Cytidine monophosphate + Hydrogen Ion + CL(15:1(9Z)/15:1(9Z)/16:1(9Z)/26:1(9Z))
PG(15:1(9Z)/15:1(9Z)) + CDP-DG(18:0/18:1(11Z)) => Cytidine monophosphate + Hydrogen Ion + CL(15:1(9Z)/15:1(9Z)/18:0/18:1(11Z))
PG(15:1(9Z)/15:1(9Z)) + CDP-DG(18:0/18:1(9Z)) => Cytidine monophosphate + Hydrogen Ion + CL(15:1(9Z)/15:1(9Z)/18:0/18:1(9Z))
PG(15:1(9Z)/15:1(9Z)) + CDP-DG(18:0/20:0) => Cytidine monophosphate + Hydrogen Ion + CL(15:1(9Z)/15:1(9Z)/18:0/20:0)
PG(15:1(9Z)/15:1(9Z)) + CDP-DG(18:0/20:1(11Z)) => Cytidine monophosphate + Hydrogen Ion + CL(15:1(9Z)/15:1(9Z)/18:0/20:1(11Z))
PG(15:1(9Z)/15:1(9Z)) + CDP-DG(18:0/20:1(13Z)) => Cytidine monophosphate + Hydrogen Ion + CL(15:1(9Z)/15:1(9Z)/18:0/20:1(13Z))
PG(15:1(9Z)/15:1(9Z)) + CDP-DG(18:0/22:0) => Cytidine monophosphate + Hydrogen Ion + CL(15:1(9Z)/15:1(9Z)/18:0/22:0)
PG(15:1(9Z)/15:1(9Z)) + CDP-DG(16:0/16:0) => Cytidine monophosphate + Hydrogen Ion + CL(15:1(9Z)/15:1(9Z)/18:0/22:1(11Z))
PG(15:1(9Z)/15:1(9Z)) + CDP-DG(18:0/22:1(9Z)) => Cytidine monophosphate + Hydrogen Ion + CL(15:1(9Z)/15:1(9Z)/18:0/22:1(9Z))
PG(15:1(9Z)/15:1(9Z)) + CDP-DG(18:0/24:0) => Cytidine monophosphate + Hydrogen Ion + CL(15:1(9Z)/15:1(9Z)/18:0/24:0)
PG(15:1(9Z)/15:1(9Z)) + CDP-DG(18:0/24:1(11Z)) => Cytidine monophosphate + Hydrogen Ion + CL(15:1(9Z)/15:1(9Z)/18:0/24:1(11Z))
PG(15:1(9Z)/15:1(9Z)) + CDP-DG(18:0/24:1(9Z)) => Cytidine monophosphate + Hydrogen Ion + CL(15:1(9Z)/15:1(9Z)/18:0/24:1(9Z))
PG(15:1(9Z)/15:1(9Z)) + CDP-DG(18:1(11Z)/20:0) => Cytidine monophosphate + Hydrogen Ion + CL(15:1(9Z)/15:1(9Z)/18:1(11Z)/20:0)
PG(15:1(9Z)/15:1(9Z)) + CDP-DG(18:1(11Z)/20:1(11Z)) => Cytidine monophosphate + Hydrogen Ion + CL(15:1(9Z)/15:1(9Z)/18:1(11Z)/20:1(11Z))
PG(15:1(9Z)/15:1(9Z)) + CDP-DG(18:1(11Z)/20:1(13Z)) => Cytidine monophosphate + Hydrogen Ion + CL(15:1(9Z)/15:1(9Z)/18:1(11Z)/20:1(13Z))
PG(15:1(9Z)/15:1(9Z)) + CDP-DG(18:1(11Z)/22:0) => Cytidine monophosphate + Hydrogen Ion + CL(15:1(9Z)/15:1(9Z)/18:1(11Z)/22:0)
PG(15:1(9Z)/15:1(9Z)) + CDP-DG(16:0/16:0) => Cytidine monophosphate + Hydrogen Ion + CL(15:1(9Z)/15:1(9Z)/18:1(11Z)/22:1(11Z))
PG(15:1(9Z)/15:1(9Z)) + CDP-DG(18:1(11Z)/22:1(9Z)) => Cytidine monophosphate + Hydrogen Ion + CL(15:1(9Z)/15:1(9Z)/18:1(11Z)/22:1(9Z))
PG(15:1(9Z)/15:1(9Z)) + CDP-DG(18:1(11Z)/24:0) => Cytidine monophosphate + Hydrogen Ion + CL(15:1(9Z)/15:1(9Z)/18:1(11Z)/24:0)
PG(15:1(9Z)/15:1(9Z)) + CDP-DG(18:1(11Z)/24:1(11Z)) => Cytidine monophosphate + Hydrogen Ion + CL(15:1(9Z)/15:1(9Z)/18:1(11Z)/24:1(11Z))
PG(15:1(9Z)/15:1(9Z)) + CDP-DG(18:1(11Z)/24:1(9Z)) => Cytidine monophosphate + Hydrogen Ion + CL(15:1(9Z)/15:1(9Z)/18:1(11Z)/24:1(9Z))
PG(15:1(9Z)/15:1(9Z)) + CDP-DG(18:1(9Z)/20:0) => Cytidine monophosphate + Hydrogen Ion + CL(15:1(9Z)/15:1(9Z)/18:1(9Z)/20:0)
PG(15:1(9Z)/15:1(9Z)) + CDP-DG(18:1(9Z)/20:1(11Z)) => Cytidine monophosphate + Hydrogen Ion + CL(15:1(9Z)/15:1(9Z)/18:1(9Z)/20:1(11Z))
PG(15:1(9Z)/15:1(9Z)) + CDP-DG(18:1(9Z)/20:1(13Z)) => Cytidine monophosphate + Hydrogen Ion + CL(15:1(9Z)/15:1(9Z)/18:1(9Z)/20:1(13Z))
PG(15:1(9Z)/15:1(9Z)) + CDP-DG(18:1(9Z)/22:0) => Cytidine monophosphate + Hydrogen Ion + CL(15:1(9Z)/15:1(9Z)/18:1(9Z)/22:0)
PG(15:1(9Z)/15:1(9Z)) + CDP-DG(16:0/16:0) => Cytidine monophosphate + Hydrogen Ion + CL(15:1(9Z)/15:1(9Z)/18:1(9Z)/22:1(11Z))
PG(15:1(9Z)/15:1(9Z)) + CDP-DG(18:1(9Z)/22:1(9Z)) => Cytidine monophosphate + Hydrogen Ion + CL(15:1(9Z)/15:1(9Z)/18:1(9Z)/22:1(9Z))
PG(15:1(9Z)/15:1(9Z)) + CDP-DG(18:1(9Z)/24:0) => Cytidine monophosphate + Hydrogen Ion + CL(15:1(9Z)/15:1(9Z)/18:1(9Z)/24:0)
PG(15:1(9Z)/15:1(9Z)) + CDP-DG(18:1(9Z)/24:1(11Z)) => Cytidine monophosphate + Hydrogen Ion + CL(15:1(9Z)/15:1(9Z)/18:1(9Z)/24:1(11Z))
PG(15:1(9Z)/15:1(9Z)) + CDP-DG(18:1(9Z)/24:1(9Z)) => Cytidine monophosphate + Hydrogen Ion + CL(15:1(9Z)/15:1(9Z)/18:1(9Z)/24:1(9Z))
PG(15:1(9Z)/15:1(9Z)) + CDP-DG(20:0/20:1(11Z)) => Cytidine monophosphate + Hydrogen Ion + CL(15:1(9Z)/15:1(9Z)/20:0/20:1(11Z))
PG(15:1(9Z)/15:1(9Z)) + CDP-DG(20:0/20:1(13Z)) => Cytidine monophosphate + Hydrogen Ion + CL(15:1(9Z)/15:1(9Z)/20:0/20:1(13Z))
PG(15:1(9Z)/15:1(9Z)) + CDP-DG(20:0/22:0) => Cytidine monophosphate + Hydrogen Ion + CL(15:1(9Z)/15:1(9Z)/20:0/22:0)
PG(15:1(9Z)/15:1(9Z)) + CDP-DG(16:0/16:0) => Cytidine monophosphate + Hydrogen Ion + CL(15:1(9Z)/15:1(9Z)/20:0/22:1(11Z))
PG(15:1(9Z)/15:1(9Z)) + CDP-DG(20:0/22:1(9Z)) => Cytidine monophosphate + Hydrogen Ion + CL(15:1(9Z)/15:1(9Z)/20:0/22:1(9Z))
PG(15:1(9Z)/15:1(9Z)) + CDP-DG(20:1(11Z)/22:0) => Cytidine monophosphate + Hydrogen Ion + CL(15:1(9Z)/15:1(9Z)/20:1(11Z)/22:0)
PG(15:1(9Z)/15:1(9Z)) + CDP-DG(16:0/16:0) => Cytidine monophosphate + Hydrogen Ion + CL(15:1(9Z)/15:1(9Z)/20:1(11Z)/22:1(11Z))
PG(15:1(9Z)/15:1(9Z)) + CDP-DG(20:1(11Z)/22:1(9Z)) => Cytidine monophosphate + Hydrogen Ion + CL(15:1(9Z)/15:1(9Z)/20:1(11Z)/22:1(9Z))
PG(15:1(9Z)/15:1(9Z)) + CDP-DG(20:1(13Z)/22:0) => Cytidine monophosphate + Hydrogen Ion + CL(15:1(9Z)/15:1(9Z)/20:1(13Z)/22:0)
PG(15:1(9Z)/15:1(9Z)) + CDP-DG(16:0/16:0) => Cytidine monophosphate + Hydrogen Ion + CL(15:1(9Z)/15:1(9Z)/20:1(13Z)/22:1(11Z))
PG(15:1(9Z)/15:1(9Z)) + CDP-DG(20:1(13Z)/22:1(9Z)) => Cytidine monophosphate + Hydrogen Ion + CL(15:1(9Z)/15:1(9Z)/20:1(13Z)/22:1(9Z))
PG(15:1(9Z)/16:0) + CDP-DG(15:1(11Z)/16:0) => Cytidine monophosphate + Hydrogen Ion + CL(15:1(9Z)/16:0/15:1(11Z)/16:0)
PG(15:1(9Z)/16:0) + CDP-DG(15:1(9Z)/16:0) => Cytidine monophosphate + Hydrogen Ion + CL(15:1(9Z)/16:0/15:1(9Z)/16:0)
PG(15:1(9Z)/16:0) + CDP-DG(16:0/23:1(11Z)) => Cytidine monophosphate + Hydrogen Ion + CL(15:1(9Z)/16:0/16:0/23:1(11Z))
PG(15:1(9Z)/16:0) + CDP-DG(16:0/23:1(9Z)) => Cytidine monophosphate + Hydrogen Ion + CL(15:1(9Z)/16:0/16:0/23:1(9Z))
PG(15:1(9Z)/16:0) + CDP-DG(16:0/25:0) => Cytidine monophosphate + Hydrogen Ion + CL(15:1(9Z)/16:0/16:0/25:0)
PG(15:1(9Z)/16:0) + CDP-DG(16:0/25:1(11Z)) => Cytidine monophosphate + Hydrogen Ion + CL(15:1(9Z)/16:0/16:0/25:1(11Z))
PG(15:1(9Z)/16:0) + CDP-DG(16:0/25:1(9Z)) => Cytidine monophosphate + Hydrogen Ion + CL(15:1(9Z)/16:0/16:0/25:1(9Z))
PG(15:1(9Z)/16:0) + CDP-DG(16:1(11Z)/23:1(11Z)) => Cytidine monophosphate + Hydrogen Ion + CL(15:1(9Z)/16:0/16:1(11Z)/23:1(11Z))
PG(15:1(9Z)/16:0) + CDP-DG(16:1(11Z)/23:1(9Z)) => Cytidine monophosphate + Hydrogen Ion + CL(15:1(9Z)/16:0/16:1(11Z)/23:1(9Z))
PG(15:1(9Z)/16:0) + CDP-DG(16:1(11Z)/25:0) => Cytidine monophosphate + Hydrogen Ion + CL(15:1(9Z)/16:0/16:1(11Z)/25:0)
PG(15:1(9Z)/16:0) + CDP-DG(16:1(11Z)/25:1(11Z)) => Cytidine monophosphate + Hydrogen Ion + CL(15:1(9Z)/16:0/16:1(11Z)/25:1(11Z))
PG(15:1(9Z)/16:0) + CDP-DG(16:1(11Z)/25:1(9Z)) => Cytidine monophosphate + Hydrogen Ion + CL(15:1(9Z)/16:0/16:1(11Z)/25:1(9Z))
PG(15:1(9Z)/16:0) + CDP-DG(16:1(9Z)/23:1(11Z)) => Cytidine monophosphate + Hydrogen Ion + CL(15:1(9Z)/16:0/16:1(9Z)/23:1(11Z))
PG(15:1(9Z)/16:0) + CDP-DG(16:1(9Z)/23:1(9Z)) => Cytidine monophosphate + Hydrogen Ion + CL(15:1(9Z)/16:0/16:1(9Z)/23:1(9Z))
PG(15:1(9Z)/16:0) + CDP-DG(16:1(9Z)/25:0) => Cytidine monophosphate + Hydrogen Ion + CL(15:1(9Z)/16:0/16:1(9Z)/25:0)
PG(15:1(9Z)/16:0) + CDP-DG(16:1(9Z)/25:1(11Z)) => Cytidine monophosphate + Hydrogen Ion + CL(15:1(9Z)/16:0/16:1(9Z)/25:1(11Z))
PG(15:1(9Z)/16:0) + CDP-DG(16:1(9Z)/25:1(9Z)) => Cytidine monophosphate + Hydrogen Ion + CL(15:1(9Z)/16:0/16:1(9Z)/25:1(9Z))
PG(15:1(9Z)/16:0) + CDP-DG(18:0/23:1(11Z)) => Cytidine monophosphate + Hydrogen Ion + CL(15:1(9Z)/16:0/18:0/23:1(11Z))
PG(15:1(9Z)/16:0) + CDP-DG(18:0/23:1(9Z)) => Cytidine monophosphate + Hydrogen Ion + CL(15:1(9Z)/16:0/18:0/23:1(9Z))
PG(15:1(9Z)/16:0) + CDP-DG(18:1(11Z)/23:1(11Z)) => Cytidine monophosphate + Hydrogen Ion + CL(15:1(9Z)/16:0/18:1(11Z)/23:1(11Z))
PG(15:1(9Z)/16:0) + CDP-DG(18:1(11Z)/23:1(9Z)) => Cytidine monophosphate + Hydrogen Ion + CL(15:1(9Z)/16:0/18:1(11Z)/23:1(9Z))
PG(15:1(9Z)/16:0) + CDP-DG(18:1(9Z)/23:1(11Z)) => Cytidine monophosphate + Hydrogen Ion + CL(15:1(9Z)/16:0/18:1(9Z)/23:1(11Z))
PG(15:1(9Z)/16:0) + CDP-DG(18:1(9Z)/23:1(9Z)) => Cytidine monophosphate + Hydrogen Ion + CL(15:1(9Z)/16:0/18:1(9Z)/23:1(9Z))
PG(15:1(9Z)/16:1(11Z)) + CDP-DG(15:1(11Z)/16:1(11Z)) => Cytidine monophosphate + Hydrogen Ion + CL(15:1(9Z)/16:1(11Z)/15:1(11Z)/16:1(11Z))
PG(15:1(9Z)/16:1(11Z)) + CDP-DG(15:1(11Z)/16:1(9Z)) => Cytidine monophosphate + Hydrogen Ion + CL(15:1(9Z)/16:1(11Z)/15:1(11Z)/16:1(9Z))
PG(15:1(9Z)/16:1(11Z)) + CDP-DG(15:1(9Z)/16:1(11Z)) => Cytidine monophosphate + Hydrogen Ion + CL(15:1(9Z)/16:1(11Z)/15:1(9Z)/16:1(11Z))
PG(15:1(9Z)/16:1(11Z)) + CDP-DG(15:1(9Z)/16:1(9Z)) => Cytidine monophosphate + Hydrogen Ion + CL(15:1(9Z)/16:1(11Z)/15:1(9Z)/16:1(9Z))
PG(15:1(9Z)/16:1(11Z)) + CDP-DG(16:1(11Z)/23:1(11Z)) => Cytidine monophosphate + Hydrogen Ion + CL(15:1(9Z)/16:1(11Z)/16:1(11Z)/23:1(11Z))
PG(15:1(9Z)/16:1(11Z)) + CDP-DG(16:1(11Z)/23:1(9Z)) => Cytidine monophosphate + Hydrogen Ion + CL(15:1(9Z)/16:1(11Z)/16:1(11Z)/23:1(9Z))
PG(15:1(9Z)/16:1(11Z)) + CDP-DG(16:1(11Z)/25:0) => Cytidine monophosphate + Hydrogen Ion + CL(15:1(9Z)/16:1(11Z)/16:1(11Z)/25:0)
PG(15:1(9Z)/16:1(11Z)) + CDP-DG(16:1(11Z)/25:1(11Z)) => Cytidine monophosphate + Hydrogen Ion + CL(15:1(9Z)/16:1(11Z)/16:1(11Z)/25:1(11Z))
PG(15:1(9Z)/16:1(11Z)) + CDP-DG(16:1(11Z)/25:1(9Z)) => Cytidine monophosphate + Hydrogen Ion + CL(15:1(9Z)/16:1(11Z)/16:1(11Z)/25:1(9Z))
PG(15:1(9Z)/16:1(11Z)) + CDP-DG(16:1(9Z)/23:1(11Z)) => Cytidine monophosphate + Hydrogen Ion + CL(15:1(9Z)/16:1(11Z)/16:1(9Z)/23:1(11Z))
PG(15:1(9Z)/16:1(11Z)) + CDP-DG(16:1(9Z)/23:1(9Z)) => Cytidine monophosphate + Hydrogen Ion + CL(15:1(9Z)/16:1(11Z)/16:1(9Z)/23:1(9Z))
PG(15:1(9Z)/16:1(11Z)) + CDP-DG(16:1(9Z)/25:0) => Cytidine monophosphate + Hydrogen Ion + CL(15:1(9Z)/16:1(11Z)/16:1(9Z)/25:0)
PG(15:1(9Z)/16:1(11Z)) + CDP-DG(16:1(9Z)/25:1(11Z)) => Cytidine monophosphate + Hydrogen Ion + CL(15:1(9Z)/16:1(11Z)/16:1(9Z)/25:1(11Z))
PG(15:1(9Z)/16:1(11Z)) + CDP-DG(16:1(9Z)/25:1(9Z)) => Cytidine monophosphate + Hydrogen Ion + CL(15:1(9Z)/16:1(11Z)/16:1(9Z)/25:1(9Z))
PG(15:1(9Z)/16:1(11Z)) + CDP-DG(18:0/23:1(11Z)) => Cytidine monophosphate + Hydrogen Ion + CL(15:1(9Z)/16:1(11Z)/18:0/23:1(11Z))
PG(15:1(9Z)/16:1(11Z)) + CDP-DG(18:0/23:1(9Z)) => Cytidine monophosphate + Hydrogen Ion + CL(15:1(9Z)/16:1(11Z)/18:0/23:1(9Z))
PG(15:1(9Z)/16:1(11Z)) + CDP-DG(18:1(11Z)/23:1(11Z)) => Cytidine monophosphate + Hydrogen Ion + CL(15:1(9Z)/16:1(11Z)/18:1(11Z)/23:1(11Z))
PG(15:1(9Z)/16:1(11Z)) + CDP-DG(18:1(11Z)/23:1(9Z)) => Cytidine monophosphate + Hydrogen Ion + CL(15:1(9Z)/16:1(11Z)/18:1(11Z)/23:1(9Z))
PG(15:1(9Z)/16:1(11Z)) + CDP-DG(18:1(9Z)/23:1(11Z)) => Cytidine monophosphate + Hydrogen Ion + CL(15:1(9Z)/16:1(11Z)/18:1(9Z)/23:1(11Z))
PG(15:1(9Z)/16:1(11Z)) + CDP-DG(18:1(9Z)/23:1(9Z)) => Cytidine monophosphate + Hydrogen Ion + CL(15:1(9Z)/16:1(11Z)/18:1(9Z)/23:1(9Z))
PG(15:1(9Z)/16:1(9Z)) + CDP-DG(15:1(11Z)/16:1(11Z)) => Cytidine monophosphate + Hydrogen Ion + CL(15:1(9Z)/16:1(9Z)/15:1(11Z)/16:1(11Z))
PG(15:1(9Z)/16:1(9Z)) + CDP-DG(15:1(11Z)/16:1(9Z)) => Cytidine monophosphate + Hydrogen Ion + CL(15:1(9Z)/16:1(9Z)/15:1(11Z)/16:1(9Z))
PG(15:1(9Z)/16:1(9Z)) + CDP-DG(15:1(9Z)/16:1(11Z)) => Cytidine monophosphate + Hydrogen Ion + CL(15:1(9Z)/16:1(9Z)/15:1(9Z)/16:1(11Z))
PG(15:1(9Z)/16:1(9Z)) + CDP-DG(15:1(9Z)/16:1(9Z)) => Cytidine monophosphate + Hydrogen Ion + CL(15:1(9Z)/16:1(9Z)/15:1(9Z)/16:1(9Z))
PG(15:1(9Z)/16:1(9Z)) + CDP-DG(16:1(11Z)/23:1(11Z)) => Cytidine monophosphate + Hydrogen Ion + CL(15:1(9Z)/16:1(9Z)/16:1(11Z)/23:1(11Z))
PG(15:1(9Z)/16:1(9Z)) + CDP-DG(16:1(11Z)/23:1(9Z)) => Cytidine monophosphate + Hydrogen Ion + CL(15:1(9Z)/16:1(9Z)/16:1(11Z)/23:1(9Z))
PG(15:1(9Z)/16:1(9Z)) + CDP-DG(16:1(11Z)/25:0) => Cytidine monophosphate + Hydrogen Ion + CL(15:1(9Z)/16:1(9Z)/16:1(11Z)/25:0)
PG(15:1(9Z)/16:1(9Z)) + CDP-DG(16:1(11Z)/25:1(11Z)) => Cytidine monophosphate + Hydrogen Ion + CL(15:1(9Z)/16:1(9Z)/16:1(11Z)/25:1(11Z))
PG(15:1(9Z)/16:1(9Z)) + CDP-DG(16:1(11Z)/25:1(9Z)) => Cytidine monophosphate + Hydrogen Ion + CL(15:1(9Z)/16:1(9Z)/16:1(11Z)/25:1(9Z))
PG(15:1(9Z)/16:1(9Z)) + CDP-DG(16:1(9Z)/23:1(11Z)) => Cytidine monophosphate + Hydrogen Ion + CL(15:1(9Z)/16:1(9Z)/16:1(9Z)/23:1(11Z))
PG(15:1(9Z)/16:1(9Z)) + CDP-DG(16:1(9Z)/23:1(9Z)) => Cytidine monophosphate + Hydrogen Ion + CL(15:1(9Z)/16:1(9Z)/16:1(9Z)/23:1(9Z))
PG(15:1(9Z)/16:1(9Z)) + CDP-DG(16:1(9Z)/25:0) => Cytidine monophosphate + Hydrogen Ion + CL(15:1(9Z)/16:1(9Z)/16:1(9Z)/25:0)
PG(15:1(9Z)/16:1(9Z)) + CDP-DG(16:1(9Z)/25:1(11Z)) => Cytidine monophosphate + Hydrogen Ion + CL(15:1(9Z)/16:1(9Z)/16:1(9Z)/25:1(11Z))
PG(15:1(9Z)/16:1(9Z)) + CDP-DG(16:1(9Z)/25:1(9Z)) => Cytidine monophosphate + Hydrogen Ion + CL(15:1(9Z)/16:1(9Z)/16:1(9Z)/25:1(9Z))
PG(15:1(9Z)/16:1(9Z)) + CDP-DG(18:0/23:1(11Z)) => Cytidine monophosphate + Hydrogen Ion + CL(15:1(9Z)/16:1(9Z)/18:0/23:1(11Z))
PG(15:1(9Z)/16:1(9Z)) + CDP-DG(18:0/23:1(9Z)) => Cytidine monophosphate + Hydrogen Ion + CL(15:1(9Z)/16:1(9Z)/18:0/23:1(9Z))
PG(15:1(9Z)/16:1(9Z)) + CDP-DG(18:1(11Z)/23:1(11Z)) => Cytidine monophosphate + Hydrogen Ion + CL(15:1(9Z)/16:1(9Z)/18:1(11Z)/23:1(11Z))
PG(15:1(9Z)/16:1(9Z)) + CDP-DG(18:1(11Z)/23:1(9Z)) => Cytidine monophosphate + Hydrogen Ion + CL(15:1(9Z)/16:1(9Z)/18:1(11Z)/23:1(9Z))
PG(15:1(9Z)/16:1(9Z)) + CDP-DG(18:1(9Z)/23:1(11Z)) => Cytidine monophosphate + Hydrogen Ion + CL(15:1(9Z)/16:1(9Z)/18:1(9Z)/23:1(11Z))
PG(15:1(9Z)/16:1(9Z)) + CDP-DG(18:1(9Z)/23:1(9Z)) => Cytidine monophosphate + Hydrogen Ion + CL(15:1(9Z)/16:1(9Z)/18:1(9Z)/23:1(9Z))
PG(15:1(9Z)/18:0) + CDP-DG(15:1(11Z)/18:0) => Cytidine monophosphate + Hydrogen Ion + CL(15:1(9Z)/18:0/15:1(11Z)/18:0)
PG(15:1(9Z)/18:0) + CDP-DG(15:1(9Z)/18:0) => Cytidine monophosphate + Hydrogen Ion + CL(15:1(9Z)/18:0/15:1(9Z)/18:0)
PG(15:1(9Z)/18:1(11Z)) + CDP-DG(15:1(11Z)/18:1(11Z)) => Cytidine monophosphate + Hydrogen Ion + CL(15:1(9Z)/18:1(11Z)/15:1(11Z)/18:1(11Z))
PG(15:1(9Z)/18:1(11Z)) + CDP-DG(15:1(11Z)/18:1(9Z)) => Cytidine monophosphate + Hydrogen Ion + CL(15:1(9Z)/18:1(11Z)/15:1(11Z)/18:1(9Z))
PG(15:1(9Z)/18:1(11Z)) + CDP-DG(15:1(9Z)/18:1(11Z)) => Cytidine monophosphate + Hydrogen Ion + CL(15:1(9Z)/18:1(11Z)/15:1(9Z)/18:1(11Z))
PG(15:1(9Z)/18:1(11Z)) + CDP-DG(15:1(9Z)/18:1(9Z)) => Cytidine monophosphate + Hydrogen Ion + CL(15:1(9Z)/18:1(11Z)/15:1(9Z)/18:1(9Z))
PG(15:1(9Z)/18:1(9Z)) + CDP-DG(15:1(11Z)/18:1(11Z)) => Cytidine monophosphate + Hydrogen Ion + CL(15:1(9Z)/18:1(9Z)/15:1(11Z)/18:1(11Z))
PG(15:1(9Z)/18:1(9Z)) + CDP-DG(15:1(11Z)/18:1(9Z)) => Cytidine monophosphate + Hydrogen Ion + CL(15:1(9Z)/18:1(9Z)/15:1(11Z)/18:1(9Z))
PG(15:1(9Z)/18:1(9Z)) + CDP-DG(15:1(9Z)/18:1(11Z)) => Cytidine monophosphate + Hydrogen Ion + CL(15:1(9Z)/18:1(9Z)/15:1(9Z)/18:1(11Z))
PG(15:1(9Z)/18:1(9Z)) + CDP-DG(15:1(9Z)/18:1(9Z)) => Cytidine monophosphate + Hydrogen Ion + CL(15:1(9Z)/18:1(9Z)/15:1(9Z)/18:1(9Z))
PG(15:1(9Z)/20:0) + CDP-DG(15:1(11Z)/20:0) => Cytidine monophosphate + Hydrogen Ion + CL(15:1(9Z)/20:0/15:1(11Z)/20:0)
PG(15:1(9Z)/20:0) + CDP-DG(15:1(9Z)/20:0) => Cytidine monophosphate + Hydrogen Ion + CL(15:1(9Z)/20:0/15:1(9Z)/20:0)
PG(15:1(9Z)/20:1(11Z)) + CDP-DG(15:1(11Z)/20:1(11Z)) => Cytidine monophosphate + Hydrogen Ion + CL(15:1(9Z)/20:1(11Z)/15:1(11Z)/20:1(11Z))
PG(15:1(9Z)/20:1(11Z)) + CDP-DG(15:1(11Z)/20:1(13Z)) => Cytidine monophosphate + Hydrogen Ion + CL(15:1(9Z)/20:1(11Z)/15:1(11Z)/20:1(13Z))